One subsystem of Path2Models BMID000000142329, a genome-scale metabolic model of Chlamydia trachomatis L2b/8200/07: 1 reaction and 1 gene.
The model assigns no subsystems; reactions are grouped by the KEGG pathway of their KEGG reaction, so a group may be only a fragment of its pathway. Arrows are two-way because the pipeline did not curate directions.

1. R07902, EC 3.1.2.20, 3.2.1.-
   H2O + jasmonoyl-CoA <-> H(+) + CoA + (+)-7-iso-jasmonate  (intracellular)
   Genes: MetaCyc_GJU4_566_MONOMER

Subsystem: alpha-Linolenic acid metabolism